Methane metabolism in Coxiella endosymbiont of Amblyomma americanum
Subsystem of KBase model GCF_000815025.1, a genome-scale metabolic model of Coxiella endosymbiont of Amblyomma americanum. It holds 3 reactions and 2 genes.
The model file names no subsystems; reactions are grouped by the subsystem or pathway that their identifiers have in BiGG, VMH, KEGG or MetaCyc, so a group may be only a fragment of its pathway.

reaction | equation | compartment | EC | gene rule | PMID
ATP:D-fructose-6-phosphate 1-phosphotransferase | ATP + D-fructose-6-phosphate <=> ADP + H+ + D-fructose-1,6-bisphosphate | cytosol | 2.7.1.11 | Z664_RS02070 | -
D-fructose-1,6-bisphosphate D-glyceraldehyde-3-phosphate-lyase (glycerone-phosphate-forming) | D-fructose-1,6-bisphosphate <=> Glycerone-phosphate + Glyceraldehyde3-phosphate | cytosol | 4.1.2.13 | Z664_RS00190 | -
D-Xylulose-5-phosphate:formaldehyde glycolaldehydetransferase | Glyceraldehyde3-phosphate + Glycerone => Formaldehyde + D-Xylulose5-phosphate | cytosol | 2.2.1.3 | - | -

Genes: Z664_RS02070, Z664_RS00190